Organism: Rattus norvegicus
Category: Metabolic
Propagated by homology from PW020112

Summary
A triglyceride (TG, triacylglycerol, TAG, or triacylglyceride) is an ester derived from glycerol and three fatty acids. Triglycerides are the main constituents of body fat in humans and other animals, as well as vegetable fat. They are also present in the blood to enable the bidirectional transference of adipose fat and blood glucose from the liver, and are a major component of human skin oils. (Wikipedia) De novo biosynthesis of triglycerides is also known as the phosphatidic acid pathway, and it is mainly associated with the liver and adipose tissue. All membrane-localized enzymes are coloured dark green in the image. First, dihydroxyacetone phosphate (or glycerone phosphate) from glycolysis is used by the cytosolic enzyme glycerol-3-phosphate dehydrogenase [NAD(+)] to synthesize sn-glycerol 3-phosphate. Second, the mitochondrial outer membrane enzyme glycerol-3-phosphate acyltransferase esterifies an acyl-group to the sn-1 position of sn-glycerol 3-phosphate to form 1-acyl-sn-glycerol 3-phosphate (lysophosphatidic acid or LPA). The next three steps are localized to the endoplasmic reticulum membrane. The enzyme 1-acyl-sn-glycerol-3-phosphate acyltransferase converts LPA into phosphatidic acid (1,2-diacyl-sn-glycerol 3-phosphate) by esterifying an acyl-group to the sn-2 position of the glycerol backbone. Next, magnesium-dependent phosphatidate phosphatase catalyzes the conversion of phosphatidic acid into diacylglycerol. Last, the enzyme diacylglycerol O-acyltransferase synthesizes triacylglycerol from diacylglycerol and a fatty acyl-CoA.

Reactions among these elements
1. Dihydroxyacetone phosphate + NADH => Glycerol 3-phosphate + NAD; enzyme: Glycerol-3-phosphate dehydrogenase [NAD(+)], cytoplasmic
2. Eicosanoyl-CoA + Glycerol 3-phosphate => Coenzyme A + LysoPA(20:0/0:0); enzyme: Glycerol-3-phosphate acyltransferase (Gpat2)
3. LysoPA(20:0/0:0) + γ-Linolenoyl-CoA => Coenzyme A + PA(20:0/18:3(6Z,9Z,12Z)); enzyme: 1-Acyl-sn-glycerol-3-phosphate acyltransferase
4. PA(20:0/18:3(6Z,9Z,12Z)) + Water => DG(20:0/18:3(6Z,9Z,12Z)/0:0) + Phosphate; enzyme: Phosphatidate phosphatase
5. DG(20:0/18:3(6Z,9Z,12Z)/0:0) + Linoleoyl-CoA => TG(20:0/18:3(6Z,9Z,12Z)/18:2(9Z,12Z)) + Coenzyme A; enzyme: Diacylglycerol O-acyltransferase

Proteins
Glycerol-3-phosphate dehydrogenase [NAD(+)], cytoplasmic (Gpd1, Q5I0F4)

Metabolites
Coenzyme A; DG(20:0/18:3(6Z,9Z,12Z)/0:0); Dihydroxyacetone phosphate; Eicosanoyl-CoA; Glycerol 3-phosphate; Hydrogen Ion; Linoleoyl-CoA; LysoPA(20:0/0:0); NAD; NADH; PA(20:0/18:3(6Z,9Z,12Z)); Phosphate; TG(20:0/18:3(6Z,9Z,12Z)/18:2(9Z,12Z)); Water; γ-Linolenoyl-CoA

Pathway: De Novo Triacylglycerol Biosynthesis TG(20:0/18:3(6Z,9Z,12Z)/18:2(9Z,12Z)) (PW170826)